Organism: Homo sapiens
Category: Metabolite Pathway / Metabolic

## Description
A triglyceride (TG, triacylglycerol, TAG, or triacylglyceride) is an ester derived from glycerol and three fatty acids. Triglycerides are the main constituents of body fat in humans and other animals, as well as vegetable fat. They are also present in the blood to enable the bidirectional transference of adipose fat and blood glucose from the liver, and are a major component of human skin oils. (Wikipedia) De novo biosynthesis of triglycerides is also known as the phosphatidic acid pathway, and it is mainly associated with the liver and adipose tissue. All membrane-localized enzymes are coloured dark green in the image. First, dihydroxyacetone phosphate (or glycerone phosphate) from glycolysis is used by the cytosolic enzyme glycerol-3-phosphate dehydrogenase [NAD(+)] to synthesize sn-glycerol 3-phosphate. Second, the mitochondrial outer membrane enzyme glycerol-3-phosphate acyltransferase esterifies an acyl-group to the sn-1 position of sn-glycerol 3-phosphate to form 1-acyl-sn-glycerol 3-phosphate (lysophosphatidic acid or LPA). The next three steps are localized to the endoplasmic reticulum membrane. The enzyme 1-acyl-sn-glycerol-3-phosphate acyltransferase converts LPA into phosphatidic acid (1,2-diacyl-sn-glycerol 3-phosphate) by esterifying an acyl-group to the sn-2 position of the glycerol backbone. Next, magnesium-dependent phosphatidate phosphatase catalyzes the conversion of phosphatidic acid into diacylglycerol. Last, the enzyme diacylglycerol O-acyltransferase synthesizes triacylglycerol from diacylglycerol and a fatty acyl-CoA.

## Reactions and transport
1. NADH + Dihydroxyacetone phosphate + Hydrogen Ion => NAD + Glycerol 3-phosphate; enzyme: Glycerol-3-phosphate dehydrogenase [NAD(+)], cytoplasmic (GPD1)
2. Palmitoleyl-CoA + Glycerol 3-phosphate => Coenzyme A + LPA(16:1(9Z)/0:0); enzyme: Glycerol-3-phosphate acyltransferase 1, mitochondrial (GPAM)
3. LPA(16:1(9Z)/0:0) + Eicosatetraenoyl-CoA => Coenzyme A + PA(16:1(9Z)/20:4(8Z,11Z,14Z,17Z)); enzyme: 1-acyl-sn-glycerol-3-phosphate acyltransferase alpha (AGPAT1)
4. Water + PA(16:1(9Z)/20:4(8Z,11Z,14Z,17Z)) => DG(16:1(9Z)/20:4(8Z,11Z,14Z,17Z)/0:0) + Phosphate; enzyme: Phosphatidate phosphatase LPIN1 (LPIN1)
5. DG(16:1(9Z)/20:4(8Z,11Z,14Z,17Z)/0:0) + Stearidonoyl-CoA => Coenzyme A + TG(16:1(9Z)/20:4(8Z,11Z,14Z,17Z)/18:4(6Z,9Z,12Z,15Z)); enzyme: Diacylglycerol O-acyltransferase 1 (DGAT1)

## Linked pathways
Glycolysis via Dihydroxyacetone phosphate

## Proteins
Glycerol-3-phosphate acyltransferase 1, mitochondrial (GPAM, Q9HCL2); Glycerol-3-phosphate dehydrogenase [NAD(+)], cytoplasmic (GPD1, P21695); 1-acyl-sn-glycerol-3-phosphate acyltransferase alpha (AGPAT1, Q99943); Diacylglycerol O-acyltransferase 1 (DGAT1, O75907); Phosphatidate phosphatase LPIN1 (LPIN1, Q14693)

## Metabolites
Coenzyme A; DG(16:1(9Z)/20:4(8Z,11Z,14Z,17Z)/0:0); Dihydroxyacetone phosphate; Eicosatetraenoyl-CoA; Glycerol 3-phosphate; Hydrogen Ion; LPA(16:1(9Z)/0:0); NAD; NADH; PA(16:1(9Z)/20:4(8Z,11Z,14Z,17Z)); Palmitoleyl-CoA; Phosphate; Stearidonoyl-CoA; TG(16:1(9Z)/20:4(8Z,11Z,14Z,17Z)/18:4(6Z,9Z,12Z,15Z)); Water

## References
PMID 18238778, PMID 21873652, PMID 16214399, PMID 8944226, PMID 24549054, PMID 7772607, PMID 14702039, PMID 17974005

Pathway: De Novo Triacylglycerol Biosynthesis TG(16:1(9Z)/20:4(8Z,11Z,14Z,17Z)/18:4(6Z,9Z,12Z,15Z)) (SMP0021603, PW022478)